A KEGG organism pathway
Organism: Staphylococcus aureus subsp. aureus ST398 (MRSA) (Prokaryotes > Bacteria > Bacilli > Staphylococcus)
Derived from the reference map by orthology, which does not show that the pathway is active here.

[Genes]
mutS (SAPIG1298): DNA mismatch repair protein MutS [K03555]
SAPIG1140: MutS2 protein [K07456]
SAPIG1299: DNA mismatch repair protein MutL [K03572]
pcrA (SAPIG1999): ATP-dependent DNA helicase PcrA [K03657; EC 5.6.2.4]
xseA (SAPIG1589): exodeoxyribonuclease VII, large subunit [K03601; EC 3.1.11.6]
xseB (SAPIG1588): exodeoxyribonuclease VII, small subunit [K03602; EC 3.1.11.6]
recJ (SAPIG1699): single-stranded-DNA-specific exonuclease RecJ [K07462; EC 3.1.-.-]
SAPIG0446: single-stranded DNA-binding protein (SSB) (Helix-destabilizingprotein) [K03111]
SAPIG2139: single-strand binding protein family [K03111]
SAPIG1756: DNA polymerase III subunit alpha [K02337; EC 2.7.7.7]
polC (SAPIG1266): DNA polymerase III, alpha subunit, Gram-positive type [K03763; EC 2.7.7.7]
dnaN (SAPIG0002): DNA polymerase III, beta subunit [K02338; EC 2.7.7.7]
SAPIG0544: DNA polymerase III subunit gamma/tau [K02343; EC 2.7.7.7]
holA (SAPIG1652): DNA polymerase III, delta subunit [K02340; EC 2.7.7.7]
SAPIG0550: DNA polymerase III delta' subunit [K02341; EC 2.7.7.7]
SAPIG1987: exonuclease [K02342; EC 2.7.7.7]
ligA (SAPIG1998): DNA ligase, NAD-dependent [K01972; EC 6.5.1.2]

This pathway is Mismatch repair - Staphylococcus aureus subsp. aureus ST398 (MRSA).
KEGG pathway sug03430
Class: Genetic Information Processing > Replication and repair
